AGORA2 Salmonella enterica subsp enterica serovar Newport str CVM 21550: Tetrahydrobiopterin metabolism
Organism: Salmonella enterica subsp enterica serovar Newport str CVM 21550
3 reactions and 2 genes.

- 6,7-dihydrobiopterin + H+ + NADH -> NAD+ + 5,6,7,8-tetrahydrobiopterin in the cytosol. 6, 7-Dihydropteridine Reductase (EC 1.5.1.34), encoded by SEEN550_RS16950.
- GTP + H2O -> 7,8-dihydroneopterin 3-triphosphate(4-) + Formate + H+ in the cytosol. GTP Cyclohydrolase I (EC 3.5.4.16), encoded by 796733.3.4691_1.peg.
- 6,7-dihydrobiopterin + H+ + NADPH -> NADP+ + 5,6,7,8-tetrahydrobiopterin in the cytosol. NADPH:6, 7-Dihydropteridine Oxidoreductase Ec:1.5.1.34, encoded by SEEN550_RS16950.

Genes: SEEN550_RS16950, 796733.3.4691_1.peg